AGORA2 Streptococcus agalactiae FSL S3 586, a genome-scale metabolic model of Streptococcus agalactiae FSL S3 586: subsystems with one or two reactions

Benzoate degradation
1. 4-oxalocrotonate tautomerase (2HMCOXT), EC 5.3.2.6
   2-Hydroxymuconate <=> 4-Oxalocrotonate  (cytosol)
   Genes: SAG0014_RS14035
2. 4-carboxymuconolactone decarboxylase (CMLDC), EC 4.1.1.44
   2-Carboxy-2,5-dihydro-5-oxofuran-2-acetate + H+ => 5-Oxo-4,5-dihydrofuran-2-acetate + CO2  (cytosol)
   Genes: WP_000660664.1 or SAG0014_RS16845

Zeatin biosynthesis
1. 2-Isopentenyl-diphosphate:ATP delta2-isopentenyltransferase (2IPDPIPT)
   ATP + Dimethylallyl diphosphate + H+ <=> Isopentenyladenosine-5-triphosphate + Diphosphate  (cytosol)
   Genes: folP [WP_000690157.1] or SAG0014_RS23605
2. 2-Isopentenyl-diphosphate:ADP delta2-isopentenyltransferase (IPDPIPT)
   ADP + Dimethylallyl diphosphate + H+ <=> Isopnetenyladenosine-5-diphosphate + Diphosphate  (cytosol)
   Genes: folP [WP_000690157.1] or SAG0014_RS23605

Toluene degradation
1. (3S)-3-Hydroxyacyl-CoA:NAD+ oxidoreductase (3HACOAOR)
   (Hydroxymethylphenyl)succinyl-CoA + NAD+ <=> Benzoylsuccinyl-CoA + H+ + NADH  (cytosol)
   Genes: SAG0014_RS23940
2. 4-Carboxymethyl-4-methylbut-2-en-1,4-olide methylmutase (CMMBMM)
   4-Methylmuconolactone <=> 3-Methylmuconolactone  (cytosol)
   Genes: WP_001182533.1

Carbon fixation pathways in prokaryotes
1. 3-Hydroxypropionyl-CoA hydro-lyase (3HPCOAHL)
   3-hydroxypropanoyl-CoA(4-) <=> H2O + acryloyl-CoA(4-)  (cytosol)
   Genes: WP_000667361.1

Aminobenzoate degradation
1. 4-Nitrophenyl phosphate phosphohydrolase (4NTPPH2), EC 3.1.3.1, 3.1.3.2, 3.1.3.41
   4-nitrophenyl phosphate(2-) + H2O => H+ + phosphate + 4-Hydroxynitrobenzene, p-Nitrophenol  (cytosol)
   Genes: WP_000721256.1
2. Mandelonitrile benzaldehyde-lyase (MNBZALDL)
   Benzaldehyde cyanohydrin <=> Benzaldehyde + hydrogen cyanide  (cytosol)
   Genes: WP_000934324.1

Plant polysaccharide degradation
1. UDP-apiose:apigenin 7-O-beta-D-glucoside 2-O-beta-D-apiofuranosyltransferase (ABGAFT)
   Apigenin 7-O-beta-D-glucoside + UDP-apiose <=> Apigenin 7-O-[beta-D-apiosyl-(1->2)-beta-D-glucoside] + H+ + UDP  (cytosol)
   Genes: SAG0014_RS23815
2. Digalacturonate hydrolase (DGNTH)
   Digalacturonate + H2O <=> 2 D-Galacturonate  (cytosol)
   Genes: SAG0014_RS25500

N-glycan degradation
1. CMP-N-acetylneuraminate:alpha-N-acetylneuraminyl-2,3-beta-D-galactoside alpha-2,8-N-acetylneuraminyltransferase (ANANBGANANT)
   CMP-N-acetyl-beta-neuraminate(2-) + alpha-N-acetylneuraminosyl-(2->3)-beta-D-galactosyl-(1->4)-beta-D-glucosylceramide(1-) <=> CMP + GD3 + H+  (cytosol)
   Genes: SAG0014_RS17335
2. CMP-N-acetylneuraminate:alpha-N-acetylneuraminyl-2,3-beta-D-galactoside alpha-2,8-N-acetylneuraminyltransferase (ANANGAANT)
   alpha-N-Acetylneuraminyl-2,3-beta-D-galactosyl-R + CMP-N-acetyl-beta-neuraminate(2-) <=> alpha-N-Acetylneuraminyl-2,8-alpha-N-acetylneuraminyl-2,3-beta-D- galactosyl-R + CMP + H+  (cytosol)
   Genes: SAG0014_RS17335

Biotin metabolism
1. biotin-carboxyl-carrier-protein:carbon-dioxide ligase (ADP-forming) (BTNCLi)
   Holocarboxylase (biotin covalent bound to Lys residue of apoC) + ATP + Bicarbonate => ADP + Carboxybiotin-carboxyl-carrier protein + H+ + phosphate  (cytosol)
   Genes: (SAG0014_RS14160 and SAG0014_RS14150 and SAG0014_RS15155 and unknown gene) or WP_001084001.1
2. Biotin synthase (BTS4), EC 2.8.1.6
   S-Adenosyl-L-methionine + Dethiobiotin + Sulfur => Biotin + 5-Deoxyadenosine + H+ + L-methionine  (cytosol)
   Genes: 1154776.3.1081.peg

Atrazine degradation
1. biuret amidohydrolase (BUAMDH)
   Biuret + H2O <=> Allophanate + Ammonium  (cytosol)
   Genes: WP_000594936.1 or def [WP_001272875.1] or SAG0014_RS17280 or SAG0014_RS21070
2. Biuret amidohydrolase (BURTADH)
   Biuret + H2O + H+ <=> CO2 + Ammonium + Urea  (cytosol)
   Genes: SAG0014_RS17280 or SAG0014_RS21070 or def [WP_001272875.1] or WP_000594936.1

C5-branched dibasic acid metabolism
1. (3S)-citryl-CoA oxaloacetate-lyase (acetyl-CoA-forming) (CCOAOAAL)
   (3S)-Citryl-CoA <=> Acetyl-CoA + H+ + Oxaloacetate  (cytosol)
   Genes: WP_000134321.1 or SAG0014_RS19370
2. methyloxaloacetate carboxy-lyase (2-oxobutanoate-forming) (MOACL)
   2-Oxobutanoate + CO2 <=> H+ + Methyloxaloacetate  (cytosol)
   Genes: SAG0014_RS19145 or WP_000348817.1

Steroid metabolism
1. 3alpha,7alpha,24-trihydroxy-5beta-cholestanoyl-CoA oxidoreductase (NAD) (CE5166OR)
   25(S)-trihydroxycoprostanoyl-CoA + NAD+ <=> 3a,7a-Dihydroxy-5b-24-oxocholestanoyl-CoA + H+ + NADH  (cytosol)
   Genes: SAG0014_RS23940

tRNA Charging
1. glutamyl-tRNA reductase (GLUTRR), EC 1.2.1.70
   L-Glutamyl-tRNA(Glu) + H+ + NADPH => L-Glutamate 1-semialdehyde + NADP+ + tRNA (Glu)  (cytosol)
2. Glutamyl-tRNA synthetase (GLUTRS), EC 6.1.1.17
   ATP + L-glutamate + tRNA (Glu) => AMP + L-Glutamyl-tRNA(Glu) + Diphosphate  (cytosol)
   Genes: SAG0014_RS22985

Sphingolipid metabolism
1. Sphingomyelin Phosphodiesterase (HMR_0795), EC 3.1.4.12
   H2O + sphingomyelin betaine => choline phosphate(1-) + N-acylsphingosine + H+  (cytosol)
   Genes: SAG0014_RS20180 or WP_000033927.1

Bile acid synthesis
1. Propanoyl Coenzyme A C-Acyltransferase cytosolic (HMR_1710c)
   3a,7a-Dihydroxy-5b-24-oxocholestanoyl-CoA + CoA => chenodeoxycholoyl coenzyme a + Propanoyl-CoA  (cytosol)
   Genes: WP_000136503.1
2. Alcohol Dehydrogenase Bile Acid Biosynthesis (r0739)
   NAD+ + 5beta-cholestane-3alpha,7alpha,26-triol <=> H+ + NADH + 3alpha,7alpha-dihydroxy-5beta-cholestan-26-al  (cytosol)
   Genes: WP_001200715.1 or SAG0014_RS22500 or SAG0014_RS22495 or SAG0014_RS13740

Biosynthesis of siderophore group nonribosomal peptides
1. isochorismatase (ICHORT), EC 3.3.2.1
   H2O + Isochorismate => 2,3-Dihydro-2,3-dihydroxybenzoate + Pyruvate  (cytosol)
   Genes: WP_000158744.1 or WP_000128165.1 or SAG0014_RS24005

Lipopolysaccharide biosynthesis
1. 3-deoxy-manno-octulosonate cytidylyltransferase (KDOCT2), EC 2.7.7.38
   CTP + 3-Deoxy-D-manno-2-octulosonate => CMP-3-deoxy-D-manno-octulosonate + Diphosphate  (cytosol)
   Genes: QOR44_RS09075 [WP_000664686.1] or SAG0014_RS21160
2. dTDP-4-dehydrorhamnose reductase, reversible (TDPDRRr), EC 1.1.1.133
   dTDP-4-dehydro-6-deoxy-L-mannose(2-) + H+ + NADPH <=> dTDP-L-rhamnose + NADP+  (cytosol)
   Genes: SAG0014_RS18960 or SAG0014_RS18960

Histone phosphorylation
1. [Protein]-L-serine epimerase (LSERE)
   Protein serine <=> [Protein]-D-serine  (cytosol)
   Genes: racE [WP_000378351.1] or SAG0014_RS24280
2. ATP:protein-L-histidine N(pi)-phosphotransferase (PHPT)
   ATP + Protein histidine => ADP + H+ + Protein N-pros-phosphohistidine  (cytosol)
   Genes: WP_000047534.1 or SAG0014_RS16335

Limonene and pinene degradation
1. cis-2-Methyl-5-isopropylhexa-2,5-dienal dehydrogenase (MIPHDDH)
   cis-2-Methyl-5-isopropylhexa-2,5-dienal + H2O + NAD+ <=> cis-2-Methyl-5-isopropylhexa-2,5-dienoic acid + 2 H+ + NADH  (cytosol)
   Genes: SAG0014_RS16295 or WP_000542445.1
2. trans-2-Methyl-5-isopropylhexa-2,5-dienal dehydrogenase (TMIPHDH)
   H2O + NAD+ + trans-2-Methyl-5-isopropylhexa-2,5-dienal <=> 2 H+ + NADH + trans-2-Methyl-5-isopropylhexa-2,5-dienoic acid  (cytosol)
   Genes: WP_000542445.1 or SAG0014_RS16295

Primary amine metabolism
1. N-Methyl-2-oxoglutaramate methylamidohydrolase (MOGMAH)
   H2O + N-Methyl-2-oxoglutaramate <=> 2-Oxoglutarate + methylammonium  (cytosol)
   Genes: WP_000273343.1 or WP_000824617.1 or WP_017643641.1 or WP_000656706.1 or WP_017643533.1 or WP_000392202.1 or WP_000511832.1 or WP_044133215.1 or WP_000758179.1

Citric acid cycle
1. ITP oxaloacetate carboxy lyase adding ITP phosphoenolpyruvate forming, irreversible (OAACLi)
   ITP(3-) + Oxaloacetate => CO2 + IDP(3-) + Phosphoenolpyruvate  (cytosol)
   Genes: SAG0014_RS14795 or WP_000595815.1

Unassigned
1. Oxaloacetate Decarboxylase (OAADC), EC 1.1.1.38, 1.1.1.40, 4.1.1.-, 4.1.1.3
   H+ + Oxaloacetate => CO2 + Pyruvate  (cytosol)
   Genes: SAG0014_RS19145 or WP_000348817.1
2. ATP:(R)-Glycerate 3-Phosphotransferase Ec:2.7.1.31 (r0339)
   ATP + D-glycerate => 3-Phospho-D-glycerate + ADP + H+  (cytosol)
   Genes: SAG0014_RS0113220 or SAG0014_RS16200 or SAG0014_RS20390 or SAG0014_RS24720 or SAG0014_RS18710 or WP_000869899.1 or SAG0014_RS21580

Cyanoamino acid metabolism
1. (Z)-phenylacetaldehyde-oxime hydro-lyase (PACALDOHL)
   (Z)-Phenylacetaldehyde oxime <=> Benzyl cyanide + H2O  (cytosol)
   Genes: WP_000625946.1 or SAG0014_RS24925 or WP_017643312.1

Oxidative phosphorylation
1. Inorganic Diphosphatase (PPA), EC 3.6.1.1
   H2O + Diphosphate => H+ + 2 phosphate  (cytosol)
   Genes: SAG0014_RS20040 or QOR44_RS06870 [WP_000036019.1]

Lipoate metabolism
1. RE1944 (RE1944C), EC 2.3.1.65
   ATP + Lipoate <=> lipoyl-AMP(1-) + Diphosphate  (cytosol)
   Genes: SAG0014_RS14225 or SAG0014_RS14755

Selenoamino acid metabolism
1. Se-Adenosylselenohomocysteine Hydrolase (SEAHCYSHYD), EC 3.3.1.1
   H2O + Se-Adenosylselenohomocysteine => Adenosine + Selenohomocysteine  (cytosol)
   Genes: WP_000158744.1 or SAG0014_RS24005 or WP_000128165.1
2. Selenate Adenylyltransferase (SELADT), EC 2.7.7.4
   ATP + H+ + selenate => Adenylylselenate + Diphosphate  (cytosol)
   Genes: WP_000802342.1

ROS detoxification
1. Superoxide Dismutase (SPODM), EC 1.15.1.1
   2 H+ + 2 superoxide => Hydrogen peroxide + O2  (cytosol)
   Genes: SAG0014_RS18735
2. hydrogen peroxide reductase (thioredoxin) (THIORDXi), EC 1.11.1.7
   Hydrogen peroxide + Reduced thioredoxin => 2 H2O + Oxidized thioredoxin  (cytosol)
   Genes: SAG0014_RS25095

Taurine and hypotaurine metabolism
1. Hypotaurine:NAD+ Oxidoreductase (r0381)
   H2O + Hypotaurine + NAD+ <=> H+ + NADH + Taurine  (cytosol)
   Genes: WP_000043884.1
2. L-arginine:taurine amidinotransferase (TAUAT)
   L-arginine + Taurine <=> Ornithine + Taurocyamine  (cytosol)
   Genes: SAG0014_RS17060 or SAG0014_RS18560 or fsa [WP_000873297.1]

Others
1. triphosphoribosyl-dephospho-CoA synthase (TPRDPCOAS)
   ATP + Dephospho-CoA + H+ <=> Adenine + 2-(5-triphosphoribosyl)-3-dephospho-CoA  (cytosol)
   Genes: QOR44_RS02145 [WP_000156042.1] or SAG0014_RS15850 or SAG0014_RS24350 or upp [WP_000514490.1]
2. Peptide-methionine thioredoxin-disulfide S-oxidoreductase (TRDOXOX)
   H2O + Peptide-L-methionine + Oxidized thioredoxin <=> Peptide-L-methionine (R)-S-oxide + Reduced thioredoxin  (cytosol)
   Genes: SAG0014_RS24760

CoA catabolism
1. ATP:Pantothenate 4-Phosphotransferase (r0679), EC 2.7.1.33
   N-[(R)-pantothenoyl]-L-cysteinate + ATP <=> N-((R)-4-Phosphopantothenoyl)-L-cysteine + ADP + H+  (cytosol)
   Genes: SAG0014_RS13865